Cardiolipin Biosynthesis CL(20:5(5Z,8Z,11Z,14Z,17Z)/20:2(11Z,14Z)/20:3(11Z,14Z,17Z)/22:6(4Z,7Z,10Z,13Z,16Z,19Z)) (SMP0330257)

Organism: Mus musculus
Category: Metabolite Pathway / Metabolic

Description
Cardiolipin (CL) is an important component of the inner mitochondrial membrane where it constitutes about 20% of the total lipid composition. It is essential for the optimal function of numerous enzymes that are involved in mitochondrial energy metabolism (Wikipedia). Cardiolipin biosynthesis occurs mainly in the mitochondria, but there also exists an alternative synthesis route for CDP-diacylglycerol that takes place in the endoplasmic reticulum. This second route may supplement this pathway. All membrane-localized enzymes are coloured dark green in the image. First, dihydroxyacetone phosphate (or glycerone phosphate) from glycolysis is used by the cytosolic enzyme glycerol-3-phosphate dehydrogenase [NAD(+)] to synthesize sn-glycerol 3-phosphate. Second, the mitochondrial outer membrane enzyme glycerol-3-phosphate acyltransferase esterifies an acyl-group to the sn-1 position of sn-glycerol 3-phosphate to form 1-acyl-sn-glycerol 3-phosphate (lysophosphatidic acid or LPA). Third, the enzyme 1-acyl-sn-glycerol-3-phosphate acyltransferase converts LPA into phosphatidic acid (PA or 1,2-diacyl-sn-glycerol 3-phosphate) by esterifying an acyl-group to the sn-2 position of the glycerol backbone. PA is then transferred to the inner mitochondrial membrane to continue cardiolipin synthesis. Fourth, magnesium-dependent phosphatidate cytidylyltransferase catalyzes the conversion of PA into CDP-diacylglycerol. Fifth, CDP-diacylglycerol--glycerol-3-phosphate 3-phosphatidyltransferase synthesizes phosphatidylglycerophosphate (PGP). Sixth, phosphatidylglycerophosphatase and protein-tyrosine phosphatase dephosphorylates PGP to form phosphatidylglycerol (PG). Last, cardiolipin synthase catalyzes the synthesis of cardiolipin by transferring a phosphatidyl group from a second CDP-diacylglycerol to PG. It requires a divalent metal cation cofactor.

References
PMID 3027100, PMID 3755721, PMID 3015943, PMID 1721057, PMID 16682971, PMID 16141072